LPlantarum (Anna-cell/mimeco): L-glutamine biosynthesis I
Organism: an organism or community that the file does not name
3 reactions and 1 gene.

1. L-Glutamate:ammonia ligase (ADP-forming) (rxn00187_c0), EC 6.3.1.2
   ATP + NH3 + L-Glutamate => Phosphate + H+ + ADP + L-Glutamine  (cytosol)
   Genes: WP_003640333.1
   KEGG R00253; MetaNetX MNXR100024

2. glutamine synthetase, putative (rxn31278_c0), EC 6.3.1.2
   ATP + NH3 + Undecaprenyl-diphospho-N-acetylmuramoyl-(N-acetylglucosamine)-L-alanyl-D-glutamyl-L-lysyl-D-alanyl-D-alanine => Phosphate + H+ + ADP + Undecaprenyl-diphospho-N-acetylmuramoyl-(N-acetylglucosamine)-L-alanyl-D-glutaminyl-L-lysyl-D-alanyl-D-alanine  (cytosol)
   Genes: WP_003640333.1

3. glutamine synthetase, putative (rxn31279_c0), EC 6.3.1.2
   ATP + NH3 + Undecaprenyl-diphospho-N-acetylmuramoyl--N-acetylglucosamine-L-ala-D-glu-meso-2-6-diaminopimeloyl-D-ala-D-ala => Phosphate + H+ + ADP + Undecaprenyl-diphospho-N-acetylmuramoyl-(N-acetylglucosamine)-L-alanyl-D-glutaminyl-meso-2,6-diaminopimeloyl-D-alanyl-D-alanine  (cytosol)
   Genes: WP_003640333.1